Pathway: Fatty acid biosynthesis - Orientia tsutsugamushi Ikeda
KEGG pathway ott00061
Organism: Orientia tsutsugamushi Ikeda (Prokaryotes > Bacteria > Alphaproteobacteria > Orientia)
Derived from the reference map by orthology, which does not show that the pathway is active here.
Class: Metabolism > Lipid metabolism

## Fatty acid biosynthesis, elongation (module M00083, complete in this genome)
1) Acetyl-[acyl-carrier protein] + Malonyl-[acyl-carrier protein] => Acetoacetyl-[acp]. Acetyl-[acyl-carrier protein] + Malonyl-[acyl-carrier protein] <=> Acetoacetyl-[acp] + CO2 + Acyl-carrier protein (R04355, EC 2.3.1.179). Catalysed by 3-oxoacyl-[acyl-carrier-protein] synthase II: fabF (OTT_1037).
2) Acetoacetyl-[acp] <=> (3R)-3-Hydroxybutanoyl-[acyl-carrier protein]. (3R)-3-Hydroxybutanoyl-[acyl-carrier protein] + NADP+ <=> Acetoacetyl-[acp] + NADPH + H+ (R04533, EC 1.1.1.100). Catalysed by 3-oxoacyl-[acyl-carrier protein] reductase: fabG (OTT_1039).
3) (3R)-3-Hydroxybutanoyl-[acyl-carrier protein] <=> But-2-enoyl-[acyl-carrier protein]. (3R)-3-Hydroxybutanoyl-[acyl-carrier protein] <=> But-2-enoyl-[acyl-carrier protein] + H2O (R04428, EC 4.2.1.59). Catalysed by 3-hydroxyacyl-[acyl-carrier-protein] dehydratase: fabZ (OTT_0072).
4) But-2-enoyl-[acyl-carrier protein] <=> Butyryl-[acp]. Butyryl-[acp] + NAD+ <=> But-2-enoyl-[acyl-carrier protein] + NADH + H+ (R04429, EC 1.3.1.9). Catalysed by enoyl-[acyl-carrier protein] reductase I: fabI (OTT_1881). Alternatively: Butyryl-[acp] + NADP+ <=> But-2-enoyl-[acyl-carrier protein] + NADPH + H+ (R04430, EC 1.3.1.10). Catalysed by enoyl-[acyl-carrier protein] reductase I: fabI.
5) Butyryl-[acp] + Malonyl-[acyl-carrier protein] => 3-Oxohexanoyl-[acp]. Butyryl-[acp] + Malonyl-[acyl-carrier protein] <=> 3-Oxohexanoyl-[acp] + CO2 + Acyl-carrier protein (R04952, EC 2.3.1.179). Catalysed by 3-oxoacyl-[acyl-carrier-protein] synthase II: fabF.
6) 3-Oxohexanoyl-[acp] <=> (3R)-3-Hydroxyhexanoyl-[acyl-carrier protein]. (3R)-3-Hydroxyhexanoyl-[acyl-carrier protein] + NADP+ <=> 3-Oxohexanoyl-[acp] + NADPH + H+ (R04953, EC 1.1.1.100). Catalysed by 3-oxoacyl-[acyl-carrier protein] reductase: fabG.
7) (3R)-3-Hydroxyhexanoyl-[acyl-carrier protein] <=> trans-Hex-2-enoyl-[acp]. (3R)-3-Hydroxyhexanoyl-[acyl-carrier protein] <=> trans-Hex-2-enoyl-[acp] + H2O (R04954, EC 4.2.1.59). Catalysed by 3-hydroxyacyl-[acyl-carrier-protein] dehydratase: fabZ.
8) trans-Hex-2-enoyl-[acp] <=> Hexanoyl-[acp]. Hexanoyl-[acp] + NAD+ <=> trans-Hex-2-enoyl-[acp] + NADH + H+ (R04955, EC 1.3.1.9). Catalysed by enoyl-[acyl-carrier protein] reductase I: fabI. Alternatively: Hexanoyl-[acp] + NADP+ <=> trans-Hex-2-enoyl-[acp] + NADPH + H+ (R04956, EC 1.3.1.10). Catalysed by enoyl-[acyl-carrier protein] reductase I: fabI.
9) Hexanoyl-[acp] + Malonyl-[acyl-carrier protein] => 3-Oxooctanoyl-[acp]. Hexanoyl-[acp] + Malonyl-[acyl-carrier protein] <=> 3-Oxooctanoyl-[acp] + CO2 + Acyl-carrier protein (R04957, EC 2.3.1.179). Catalysed by 3-oxoacyl-[acyl-carrier-protein] synthase II: fabF.
10) 3-Oxooctanoyl-[acp] <=> (3R)-3-Hydroxyoctanoyl-[acyl-carrier protein]. (3R)-3-Hydroxyoctanoyl-[acyl-carrier protein] + NADP+ <=> 3-Oxooctanoyl-[acp] + NADPH + H+ (R04536, EC 1.1.1.100). Catalysed by 3-oxoacyl-[acyl-carrier protein] reductase: fabG.
11) (3R)-3-Hydroxyoctanoyl-[acyl-carrier protein] <=> trans-Oct-2-enoyl-[acp]. (3R)-3-Hydroxyoctanoyl-[acyl-carrier protein] <=> trans-Oct-2-enoyl-[acp] + H2O (R04537, EC 4.2.1.59). Catalysed by 3-hydroxyacyl-[acyl-carrier-protein] dehydratase: fabZ.
12) trans-Oct-2-enoyl-[acp] <=> Octanoyl-[acp]. Octanoyl-[acp] + NAD+ <=> trans-Oct-2-enoyl-[acp] + NADH + H+ (R04958, EC 1.3.1.9). Catalysed by enoyl-[acyl-carrier protein] reductase I: fabI. Alternatively: Octanoyl-[acp] + NADP+ <=> trans-Oct-2-enoyl-[acp] + NADPH + H+ (R04959, EC 1.3.1.10). Catalysed by enoyl-[acyl-carrier protein] reductase I: fabI.
13) Octanoyl-[acp] + Malonyl-[acyl-carrier protein] => 3-Oxodecanoyl-[acp]. Octanoyl-[acp] + Malonyl-[acyl-carrier protein] <=> 3-Oxodecanoyl-[acp] + CO2 + Acyl-carrier protein (R04960, EC 2.3.1.179). Catalysed by 3-oxoacyl-[acyl-carrier-protein] synthase II: fabF.
14) 3-Oxodecanoyl-[acp] <=> (3R)-3-Hydroxydecanoyl-[acyl-carrier protein]. (3R)-3-Hydroxydecanoyl-[acyl-carrier protein] + NADP+ <=> 3-Oxodecanoyl-[acp] + NADPH (R04534, EC 1.1.1.100). Catalysed by 3-oxoacyl-[acyl-carrier protein] reductase: fabG.
15) (3R)-3-Hydroxydecanoyl-[acyl-carrier protein] <=> trans-Dec-2-enoyl-[acp]. (3R)-3-Hydroxydecanoyl-[acyl-carrier protein] <=> trans-Dec-2-enoyl-[acp] + H2O (R04535, EC 4.2.1.59). Catalysed by 3-hydroxyacyl-[acyl-carrier-protein] dehydratase: fabZ.
16) trans-Dec-2-enoyl-[acp] <=> Decanoyl-[acp]. Decanoyl-[acp] + NAD+ <=> trans-Dec-2-enoyl-[acp] + NADH + H+ (R04961, EC 1.3.1.9). Catalysed by enoyl-[acyl-carrier protein] reductase I: fabI. Alternatively: Decanoyl-[acp] + NADP+ <=> trans-Dec-2-enoyl-[acp] + NADPH + H+ (R04962, EC 1.3.1.10). Catalysed by enoyl-[acyl-carrier protein] reductase I: fabI.
17) Decanoyl-[acp] + Malonyl-[acyl-carrier protein] => 3-Oxododecanoyl-[acp]. Decanoyl-[acp] + Malonyl-[acyl-carrier protein] <=> 3-Oxododecanoyl-[acp] + CO2 + Acyl-carrier protein (R04963, EC 2.3.1.179). Catalysed by 3-oxoacyl-[acyl-carrier-protein] synthase II: fabF.
18) 3-Oxododecanoyl-[acp] <=> (3R)-3-Hydroxydodecanoyl-[acyl-carrier protein]. (3R)-3-Hydroxydodecanoyl-[acyl-carrier protein] + NADP+ <=> 3-Oxododecanoyl-[acp] + NADPH + H+ (R04964, EC 1.1.1.100). Catalysed by 3-oxoacyl-[acyl-carrier protein] reductase: fabG.
19) (3R)-3-Hydroxydodecanoyl-[acyl-carrier protein] <=> trans-Dodec-2-enoyl-[acp]. (3R)-3-Hydroxydodecanoyl-[acyl-carrier protein] <=> trans-Dodec-2-enoyl-[acp] + H2O (R04965, EC 4.2.1.59). Catalysed by 3-hydroxyacyl-[acyl-carrier-protein] dehydratase: fabZ.
20) trans-Dodec-2-enoyl-[acp] <=> Dodecanoyl-[acyl-carrier protein]. Dodecanoyl-[acyl-carrier protein] + NAD+ <=> trans-Dodec-2-enoyl-[acp] + NADH + H+ (R04724, EC 1.3.1.9). Catalysed by enoyl-[acyl-carrier protein] reductase I: fabI. Alternatively: Dodecanoyl-[acyl-carrier protein] + NADP+ <=> trans-Dodec-2-enoyl-[acp] + NADPH + H+ (R04725, EC 1.3.1.10). Catalysed by enoyl-[acyl-carrier protein] reductase I: fabI.
21) Dodecanoyl-[acyl-carrier protein] + Malonyl-[acyl-carrier protein] => 3-Oxotetradecanoyl-[acp]. Dodecanoyl-[acyl-carrier protein] + Malonyl-[acyl-carrier protein] <=> 3-Oxotetradecanoyl-[acp] + CO2 + Acyl-carrier protein (R04726, EC 2.3.1.179). Catalysed by 3-oxoacyl-[acyl-carrier-protein] synthase II: fabF.
22) 3-Oxotetradecanoyl-[acp] <=> (3R)-3-Hydroxytetradecanoyl-[acyl-carrier protein]. (3R)-3-Hydroxytetradecanoyl-[acyl-carrier protein] + NADP+ <=> 3-Oxotetradecanoyl-[acp] + NADPH + H+ (R04566, EC 1.1.1.100). Catalysed by 3-oxoacyl-[acyl-carrier protein] reductase: fabG.
23) (3R)-3-Hydroxytetradecanoyl-[acyl-carrier protein] <=> trans-Tetradec-2-enoyl-[acp]. (3R)-3-Hydroxytetradecanoyl-[acyl-carrier protein] <=> trans-Tetradec-2-enoyl-[acp] + H2O (R04568, EC 4.2.1.59). Catalysed by 3-hydroxyacyl-[acyl-carrier-protein] dehydratase: fabZ.
24) trans-Tetradec-2-enoyl-[acp] <=> Tetradecanoyl-[acp]. Tetradecanoyl-[acp] + NAD+ <=> trans-Tetradec-2-enoyl-[acp] + NADH + H+ (R04966, EC 1.3.1.9). Catalysed by enoyl-[acyl-carrier protein] reductase I: fabI. Alternatively: Tetradecanoyl-[acp] + NADP+ <=> trans-Tetradec-2-enoyl-[acp] + NADPH + H+ (R04967, EC 1.3.1.10). Catalysed by enoyl-[acyl-carrier protein] reductase I: fabI.
25) Tetradecanoyl-[acp] + Malonyl-[acyl-carrier protein] => 3-Oxohexadecanoyl-[acp]. Tetradecanoyl-[acp] + Malonyl-[acyl-carrier protein] <=> 3-Oxohexadecanoyl-[acp] + CO2 + Acyl-carrier protein (R04968, EC 2.3.1.179). Catalysed by 3-oxoacyl-[acyl-carrier-protein] synthase II: fabF.
26) 3-Oxohexadecanoyl-[acp] <=> (3R)-3-Hydroxypalmitoyl-[acyl-carrier protein]. (3R)-3-Hydroxypalmitoyl-[acyl-carrier protein] + NADP+ <=> 3-Oxohexadecanoyl-[acp] + NADPH + H+ (R04543, EC 1.1.1.100). Catalysed by 3-oxoacyl-[acyl-carrier protein] reductase: fabG.
27) (3R)-3-Hydroxypalmitoyl-[acyl-carrier protein] <=> trans-Hexadec-2-enoyl-[acp]. (3R)-3-Hydroxypalmitoyl-[acyl-carrier protein] <=> trans-Hexadec-2-enoyl-[acp] + H2O (R04544, EC 4.2.1.59). Catalysed by 3-hydroxyacyl-[acyl-carrier-protein] dehydratase: fabZ.
28) trans-Hexadec-2-enoyl-[acp] <=> Hexadecanoyl-[acp]. Hexadecanoyl-[acp] + NAD+ <=> trans-Hexadec-2-enoyl-[acp] + NADH + H+ (R04969, EC 1.3.1.9). Catalysed by enoyl-[acyl-carrier protein] reductase I: fabI. Alternatively: Hexadecanoyl-[acp] + NADP+ <=> trans-Hexadec-2-enoyl-[acp] + NADPH + H+ (R04970, EC 1.3.1.10). Catalysed by enoyl-[acyl-carrier protein] reductase I: fabI.

## Further reactions
* Malonyl-CoA => Malonyl-[acyl-carrier protein]. Malonyl-CoA + Acyl-carrier protein <=> CoA + Malonyl-[acyl-carrier protein] (R01626, EC 2.3.1.39). Catalysed by [acyl-carrier-protein] S-malonyltransferase: fabD (OTT_0593).
* Acyl-[acyl-carrier protein] + Malonyl-[acyl-carrier protein] => 3-Oxoacyl-[acyl-carrier protein]. Acyl-[acyl-carrier protein] + Malonyl-[acyl-carrier protein] <=> 3-Oxoacyl-[acyl-carrier protein] + CO2 + Acyl-carrier protein (R02768, EC 2.3.1.179). Catalysed by 3-oxoacyl-[acyl-carrier-protein] synthase II: fabF.
* 3-Oxoacyl-[acyl-carrier protein] <=> (3R)-3-Hydroxyacyl-[acyl-carrier protein]. (3R)-3-Hydroxyacyl-[acyl-carrier protein] + NADP+ <=> 3-Oxoacyl-[acyl-carrier protein] + NADPH + H+ (R02767, EC 1.1.1.100). Catalysed by 3-oxoacyl-[acyl-carrier protein] reductase: fabG.
* (3R)-3-Hydroxyacyl-[acyl-carrier protein] <=> trans-2,3-Dehydroacyl-[acyl-carrier protein]. (3R)-3-Hydroxyacyl-[acyl-carrier protein] <=> trans-2,3-Dehydroacyl-[acyl-carrier protein] + H2O (R10208, EC 4.2.1.59). Catalysed by 3-hydroxyacyl-[acyl-carrier-protein] dehydratase: fabZ.
* trans-2,3-Dehydroacyl-[acyl-carrier protein] <=> Acyl-[acyl-carrier protein]. Acyl-[acyl-carrier protein] + NAD+ <=> trans-2,3-Dehydroacyl-[acyl-carrier protein] + NADH + H+ (R01403, EC 1.3.1.9). Catalysed by enoyl-[acyl-carrier protein] reductase I: fabI.
* trans-2,3-Dehydroacyl-[acyl-carrier protein] <=> Acyl-[acyl-carrier protein]. Acyl-[acyl-carrier protein] + NADP+ <=> trans-2,3-Dehydroacyl-[acyl-carrier protein] + NADPH + H+ (R01404, EC 1.3.1.10). Catalysed by enoyl-[acyl-carrier protein] reductase I: fabI.
* Hexadecanoyl-[acp] + Malonyl-[acyl-carrier protein] => 3-Oxostearoyl-[acp]. Hexadecanoyl-[acp] + Malonyl-[acyl-carrier protein] <=> 3-Oxostearoyl-[acp] + Acyl-carrier protein + CO2 (R07762, EC 2.3.1.179). Catalysed by 3-oxoacyl-[acyl-carrier-protein] synthase II: fabF.
* 3-Oxostearoyl-[acp] <=> (3R)-3-Hydroxyoctadecanoyl-[acyl-carrier protein]. 3-Oxostearoyl-[acp] + NADPH + H+ <=> (3R)-3-Hydroxyoctadecanoyl-[acyl-carrier protein] + NADP+ (R07763, EC 1.1.1.100). Catalysed by 3-oxoacyl-[acyl-carrier protein] reductase: fabG.
* (3R)-3-Hydroxyoctadecanoyl-[acyl-carrier protein] <=> (2E)-Octadecenoyl-[acp]. (3R)-3-Hydroxyoctadecanoyl-[acyl-carrier protein] <=> (2E)-Octadecenoyl-[acp] + H2O (R07764, EC 2.3.1.-, 4.2.1.-). Catalysed by 3-hydroxyacyl-[acyl-carrier-protein] dehydratase: fabZ.
* (2E)-Octadecenoyl-[acp] <=> Octadecanoyl-[acyl-carrier protein]. (2E)-Octadecenoyl-[acp] + NADH + H+ <=> Octadecanoyl-[acyl-carrier protein] + NAD+ (R07765, EC 1.3.1.9). Catalysed by enoyl-[acyl-carrier protein] reductase I: fabI.

## Other genes on the map
* acpP (OTT_1038): acyl carrier protein [K02078]

## Modules complete in this genome
* Fatty acid biosynthesis, elongation (M00083)
